Drug metabolism in Homo sapiens (part 4 of 4)
Subsystem of blankName (saracardoso/Metabolic_Models), a genome-scale metabolic model of Homo sapiens. It holds 572 reactions and 55 genes.

- cerivastatin-M24 [cytosol] -> cerivastatin-M24 [extracellular]. exit of cerivastatin-M24 into hepatic vein, no gene assigned. PMID 10976657. Closed in the default model.
- cerivastatin-M1 [cytosol] -> cerivastatin-M1 [extracellular]. exit of cerivastatin-M1 into hepatic vein, no gene assigned. PMID 10976657. Closed in the default model.
- 2 H+ + NADPH + O2 + SAH + cerivastatin-M23 -> H2O2 + NADP+ + SAM + cerivastatin-M24 in the endoplasmic reticulum. demethylation of cerivastatin-M23 to M24 in hepatocytes (EC 1.14.14.1, 1.14.13.-), encoded by CYP2C8 or CYP3A4. PMID 10976657, 12433802, 9172950, 10976657, 20739906, 9804052, 11129127. Closed in the default model.
- ATP [cytosol] + H2O [cytosol] + cerivastatin [extracellular] -> ADP [cytosol] + H+ [cytosol] + Pi [cytosol] + cerivastatin [cytosol]. cerivastatin uptake by hepatocytes by active transport, no gene assigned. PMID 10976657. Closed in the default model.
- ATP [cytosol] + H2O [cytosol] + cerivastatin [cytosol] -> ADP [cytosol] + H+ [cytosol] + Pi [cytosol] + cerivastatin [extracellular]. efflux of cerivastatin by P-gp or BCRP from the enterocytes into lumen (EC 3.6.3.44), encoded by ABCB1 or ABCG2. PMID 20103563. Closed in the default model.
- cerivastatin [extracellular] -> cerivastatin [cytosol]. cerivastatin uptake by enterocytes, no gene assigned. PMID 10976657. Closed in the default model.
- cerivastatin [cytosol] -> cerivastatin [endoplasmic reticulum]. CRVSitr, no gene assigned. Closed in the default model.
- 2 H+ + NADPH + O2 + SAH + cerivastatin -> H2O2 + NADP+ + SAM + cerivastatin-M1 in the endoplasmic reticulum. demethylation of cerivastatin to M1 in hepatocytes (EC 1.14.14.1, 1.14.13.-), encoded by CYP2C8 or CYP3A4. PMID 12433802, 9172950, 10976657, 20739906, 9804052, 11129127. Closed in the default model.
- UDP-glucuronate + cerivastatin-M1 -> H+ + UDP + cerivastatin-M1-glucuronide in the endoplasmic reticulum. glucuronidation of cerivastatin-M1 (EC 2.4.1.17), encoded by UGT1A1 or UGT1A3. PMID 9172950, 11950779, 15801541. Closed in the default model.
- H2O + cerivastatin-M1-glucuronide -> glucuronate + cerivastatin-M1 in the endoplasmic reticulum. beta-glucuronidase of cerivastatin-M1-glucuronide to M1 form (EC 3.2.1.31), encoded by GUSB. PMID 9172950, 11950779, 15801541. Closed in the default model.
- SAM + cerivastatin-M1-glucuronide -> glucuronate + H+ + SAH + cerivastatin-M22 in the endoplasmic reticulum. spontaneous conversion of glucuronide to cerivastatin-M22 in hepatocytes, no gene assigned. PMID 9172950, 11950779, 15801541. Closed in the default model.
- cerivastatin-M22 [endoplasmic reticulum] -> cerivastatin-M22 [cytosol]. CRVSM22itr, no gene assigned. Closed in the default model.
- H+ + H2O + SAH + cerivastatin-M22 -> SAM + cerivastatin-M1 in the cytosol. de-lactonization of cerivastatin-M22 to cerivastatin-M1 in hepatocytes, no gene assigned. PMID 9172950, 11950779, 15801541. Closed in the default model.
- ATP [cytosol] + H2O [cytosol] + cerivastatin-M1 [cytosol] -> ADP [cytosol] + H+ [cytosol] + Pi [cytosol] + cerivastatin-M1 [extracellular]. efflux of cerivastatin-M1 into bile, encoded by ABCG2. Closed in the default model.
- H+ + NADPH + O2 + cerivastatin -> H2O + NADP+ + cerivastatin-M23 in the endoplasmic reticulum. hydroxylation of cerivastatin to M23 in hepatocytes (EC 1.14.14.1), encoded by CYP2C8. PMID 12433802, 9172950, 10976657, 20739906, 9804052, 11129127. Closed in the default model.
- UDP-glucuronate + cerivastatin-M23 -> H+ + UDP + cerivastatin-M23-glucuronide in the endoplasmic reticulum. glucuronidation of cerivastatin-M23 (EC 2.4.1.17), encoded by UGT1A1 or UGT1A3. PMID 9172950, 11950779, 15801541. Closed in the default model.
- H2O + cerivastatin-M23-glucuronide -> glucuronate + cerivastatin-M23 in the endoplasmic reticulum. beta-glucuronidase of cerivastatin-M23-glucuronide to M23 form (EC 3.2.1.31), encoded by GUSB. PMID 9172950, 11950779, 15801541. Closed in the default model.
- SAM + cerivastatin-M23-glucuronide -> glucuronate + H+ + SAH + cerivastatin-M31 in the endoplasmic reticulum. spontaneous conversion of glucuronide to cerivastatin-M31 in hepatocytes, no gene assigned. PMID 9172950, 11950779, 15801541. Closed in the default model.
- HCO3- [cytosol] + cerivastatin [extracellular] -> HCO3- [extracellular] + cerivastatin [cytosol]. cerivastatin uptake by hepatocytes, encoded by SLCO1B1. Closed in the default model.
- cyclosporine [extracellular] -> cyclosporine [cytosol]. uptake of cyclosporine by the enterocytes, no gene assigned. PMID 1540489. Closed in the default model.
- ATP [cytosol] + H2O [cytosol] + cyclosporine [cytosol] -> ADP [cytosol] + H+ [cytosol] + Pi [cytosol] + cyclosporine [extracellular]. efflux of cyclosporine by P-gp from the enterocytes into lumen (EC 3.6.3.44), encoded by ABCB1. PMID 20103563. Closed in the default model.
- cyclosporine [cytosol] -> cyclosporine [endoplasmic reticulum]. CSAitr, no gene assigned. Closed in the default model.
- CoA + H2O + NAD+ + fluvastatin -> acetyl-CoA + H+ + H2O2 + NADH + deoxy-fluvastatin-dinor in the peroxisome. formation of deoxy-fluvastatin-dinor (EC 1.3.3.6, 4.2.1.17, 1.1.1.35, 2.3.1.16), encoded by ACAA1 or EHHADH or HSD17B4 or ACOX1. PMID 9804052, 8104114. Closed in the default model.
- 4 H+ + NADPH + O2 + 3 SAH + fluvastatin -> H2O2 + NADP+ + 3 SAM + N-desisopropyl-fluvastatin in the endoplasmic reticulum. oxidation of fluvastatin to N-desisopropyl-fluvastatin in hepatocytes (EC 1.14.13.-), encoded by CYP2C9. PMID 10064574, 11368292, 8104114, 9804052. Closed in the default model.
- ATP [cytosol] + H2O [cytosol] + dehydro-gliclazide [cytosol] -> ADP [cytosol] + H+ [cytosol] + Pi [cytosol] + dehydro-gliclazide [extracellular]. excretion of dehydro-gliclazide into bile, no gene assigned. PMID 1794262. Closed in the default model.
- NADP+ + Gliclazide -> H+ + NADPH + dehydro-gliclazide in the cytosol. dehydrogenation of gliclazide to dehydro-gliclazide in hepatocytes, no gene assigned. PMID 8825191. Closed in the default model.
- dehydro-gliclazide [cytosol] -> dehydro-gliclazide [extracellular]. excretion of dehydro-gliclazide into hepatic vein, no gene assigned. PMID 8825191. Closed in the default model.
- 6 H+ + NADPH + 5 SAH + pravastatin -> 2 H2O + NADP+ + 5 SAM + desacyl dehydro-pravastatin in the endoplasmic reticulum. oxidation of pravastatin to desacyl pravastatin in hepatocytes (EC 1.14.13.-), encoded by CYP3A4. PMID 9929499, 1680649, 9804052, 11192474. Closed in the default model.
- desacyl dehydro-pravastatin [endoplasmic reticulum] -> desacyl dehydro-pravastatin [cytosol]. DSPVSitr, no gene assigned. Closed in the default model.
- ATP [cytosol] + H2O [cytosol] + desacyl dehydro-pravastatin [cytosol] -> ADP [cytosol] + H+ [cytosol] + Pi [cytosol] + desacyl dehydro-pravastatin [extracellular]. efflux of desacyl dehydro-pravastatin into bile, encoded by ABCC2 or ABCB11 or ABCG2. PMID 16714062, 17177112. Closed in the default model.
- desacyl dehydro-pravastatin [cytosol] -> desacyl dehydro-pravastatin [extracellular]. exit of desacyl dehydro-pravastatin into hepatic vein, no gene assigned. PMID 1680649, 11192473, 9804052, 16714062, 18563955. Closed in the default model.
- 3 H+ + O2 + 3 SAH + Tacrolimus -> 3 SAM + 31-O-Desmethyl,19-Hydroxy,37, 39-Epoxy-tacrolimus in the endoplasmic reticulum. formation of epoxy derivative of tacrolimus in hepatocytes, no gene assigned. PMID 12190331, 7536652, 17965516, 16501005. Closed in the default model.
- UDP-glucuronate + fluvastatin -> H+ + UDP + fluvstatin-glucuronide in the endoplasmic reticulum. glucuronidation of fluvastatin, no gene assigned. PMID 15801541, 11950779, 8104114. Closed in the default model.
- fluvstatin-glucuronide -> glucuronate + trans-lactone-fluvastatin in the endoplasmic reticulum. spontaneous conversion of glucuronide to trans-lactone-fluvastatin in hepatocytes, no gene assigned. PMID 15801541, 11950779, 8104114. Closed in the default model.
- H2O + trans-lactone-fluvastatin -> fluvastatin in the endoplasmic reticulum. hydrolysis of lactone to fluvastatin in hepatocytes, no gene assigned. PMID 15801541, 11950779, 8104114. Closed in the default model.
- trans-lactone-fluvastatin [endoplasmic reticulum] -> trans-lactone-fluvastatin [cytosol]. TLACFVSitr, no gene assigned. Closed in the default model.
- trans-lactone-fluvastatin [cytosol] -> trans-lactone-fluvastatin [extracellular]. exit of trans-lactone-fluvastatin into hepatic vein for excretion in urine, no gene assigned. PMID 8104114, 11368292. Closed in the default model.
- ATP [cytosol] + H2O [cytosol] + fluvastatin [cytosol] -> ADP [cytosol] + H+ [cytosol] + Pi [cytosol] + fluvastatin [extracellular]. efflux of fluvastatin into bile for excretion into faeces, no gene assigned. Closed in the default model.
- HCO3- [cytosol] + fluvastatin [extracellular] -> HCO3- [extracellular] + fluvastatin [cytosol]. uptake of fluvastatin by enterocytes, encoded by SLCO2B1. Closed in the default model.
- fluvastatin [cytosol] -> fluvastatin [extracellular]. efflux of fluvastatin from enterocytes into portal blood, no gene assigned. PMID 11368292. Closed in the default model.
- fluvastatin -> threo-isomer of fluvastain in the cytosol. threo isomer formation of fluvastatin, no gene assigned. PMID 8104114. Closed in the default model.
- threo-isomer of fluvastain [cytosol] -> threo-isomer of fluvastain [extracellular]. exit of threo-isomer of fluvastain into hepatic vein for excretion in urine, no gene assigned. PMID 8104114, 11368292. Closed in the default model.
- fluvastatin [cytosol] -> fluvastatin [peroxisome]. FVSitx, no gene assigned. Closed in the default model.
- ATP + CoA + fluvastatin -> AMP + PPi + fluvastatin-CoA form in the cytosol. FVSCOAhc, no gene assigned. Closed in the default model.
- fluvastatin-CoA form [cytosol] -> fluvastatin-CoA form [peroxisome]. FVSCOAitx, no gene assigned. Closed in the default model.
- 4 CoA + 2 H2O + 4 NAD+ + NADPH + 2 O2 + fluvastatin-CoA form -> 4 acetyl-CoA + 3 H+ + 2 H2O2 + 4 NADH + NADP+ + des-isoproylpropionic-acid-fluvastatin-CoA in the peroxisome. beta oxidation (4 cycles) & CYP oxidation of fluvastatin-CoA to des-isoproylpropionic-acid-fluvastatin-CoA in hepatocytes (EC 1.3.3.6, 4.2.1.17, 1.1.1.35, 2.3.1.16, 1.14.13.-), encoded by ACAA1 or EHHADH or HSD17B4 or CYP2C9 or ACOX1. PMID 9804052, 8104114. Closed in the default model.
- des-isoproylpropionic-acid-fluvastatin-CoA [peroxisome] -> des-isoproylpropionic-acid-fluvastatin-CoA [cytosol]. PROFVSCOAitx, no gene assigned. Closed in the default model.
- H2O + 2 SAM + des-isoproylpropionic-acid-fluvastatin-CoA -> CoA + 2 H+ + 2 SAH + des-isoproylpropionic-acid-fluvastatin in the cytosol. thioesterase/ hydrolase for release of des-isoproylpropionic-acid-fluvastatin in hepatocytes, no gene assigned. PMID 9804052, 8104114. Closed in the default model.
- des-isoproylpropionic-acid-fluvastatin [cytosol] -> des-isoproylpropionic-acid-fluvastatin [extracellular]. exit of des-isoproylpropionic-acid-fluvastatin into hepatic vein, no gene assigned. PMID 8104114, 11368292. Closed in the default model.
- fluvastatin [cytosol] -> fluvastatin [endoplasmic reticulum]. FVSitr, no gene assigned. Closed in the default model.
- ATP [cytosol] + H2O [cytosol] + Gliclazide [cytosol] -> ADP [cytosol] + H+ [cytosol] + Pi [cytosol] + Gliclazide [extracellular]. excretion of gliclazide into bile, no gene assigned. PMID 1794262. Closed in the default model.
- Gliclazide [extracellular] -> Gliclazide [cytosol]. uptake of gliclazide into enterocytes, no gene assigned. PMID 18844675, 1794262. Closed in the default model.
- Gliclazide [cytosol] -> Gliclazide [endoplasmic reticulum]. GLZitr, no gene assigned. Closed in the default model.
- H+ + NADPH + O2 + Gliclazide -> H2O + NADP+ + Methyl-hydroxy-gliclazide in the endoplasmic reticulum. oxidation of gliclazide to methyl-hydroxy-gliclazide in hepatocytes (EC 1.14.13.-, 1.14.14.1), encoded by CYP2C18 or CYP2C9 or CYP2C19. PMID 18204476, 1794262, 17517049, 8825191, 3984386. Closed in the default model.
- Methyl-hydroxy-gliclazide [endoplasmic reticulum] -> Methyl-hydroxy-gliclazide [cytosol]. MHGLZitr, no gene assigned. Closed in the default model.
- ATP [cytosol] + H2O [cytosol] + Methyl-hydroxy-gliclazide [cytosol] -> ADP [cytosol] + H+ [cytosol] + Pi [cytosol] + Methyl-hydroxy-gliclazide [extracellular]. excretion of Methyl-hydroxy-gliclazide into bile, no gene assigned. PMID 1794262. Closed in the default model.
- Methyl-hydroxy-gliclazide [cytosol] -> Methyl-hydroxy-gliclazide [extracellular]. excretion of Methyl-hydroxy-gliclazide into hepatic vein, no gene assigned. PMID 8825191. Closed in the default model.
- O2 + Losartan -> H+ + H2O + Losartan-E3174/ losartan-M6 in the endoplasmic reticulum. oxidation of losartan to active metabolite EXP3174 (M6) in hepatocytes (EC 1.14.13.-), encoded by CYP2C9 or CYP3A4. PMID 16029066, 7736913, 1352222, 8529329, 7736926, 11408373. Closed in the default model.
- UDP-glucuronate + Losartan-E3174/ losartan-M6 -> UDP + Losartan-M4 (glucuronide derivative) in the endoplasmic reticulum. glucuronidation of losartan-M6 to losartan-M4 in hepatocytes, no gene assigned. PMID 16029066, 1352222, 18378273. Closed in the default model.
- Losartan-E3174/ losartan-M6 [endoplasmic reticulum] -> Losartan-E3174/ losartan-M6 [cytosol]. LST4EXPitr, no gene assigned. Closed in the default model.
- chloride [cytosol] + Losartan-E3174/ losartan-M6 [extracellular] -> chloride [extracellular] + Losartan-E3174/ losartan-M6 [cytosol]. uptake of Losartan-E3174 into hepatocytes, no gene assigned. PMID 12024214. Closed in the default model.
- chloride [extracellular] + Torasemide-M1 [cytosol] -> chloride [cytosol] + Torasemide-M1 [extracellular]. efflux of Torasemide-M1 into hepatic vein, no gene assigned. PMID 9474471. Closed in the default model.
- chloride [cytosol] + Losartan-N2-glucuronide / Losartan-M7 [extracellular] -> chloride [extracellular] + Losartan-N2-glucuronide / Losartan-M7 [cytosol]. uptake of Losartan-N2-glucuronide / Losartan-M7 into hepatocytes, no gene assigned. PMID 12024214. Closed in the default model.
- chloride [extracellular] + Torasemide-M3 [cytosol] -> chloride [cytosol] + Torasemide-M3 [extracellular]. efflux of Torasemide-M3 into hepatic vein, no gene assigned. PMID 9474471. Closed in the default model.
- chloride [cytosol] + Losartan [extracellular] -> chloride [extracellular] + Losartan [cytosol]. uptake of losartan via antiport into enterocytes, no gene assigned. PMID 12024214. Closed in the default model.
- chloride [extracellular] + Torasemide-M5 [cytosol] -> chloride [cytosol] + Torasemide-M5 [extracellular]. efflux of Torasemide-M5 into hepatic vein, no gene assigned. PMID 9474471. Closed in the default model.
- chloride [extracellular] + Torasemide [cytosol] -> chloride [cytosol] + Torasemide [extracellular]. efflux of Torasemide into hepatic vein, no gene assigned. PMID 9474471. Closed in the default model.
- HCO3- [cytosol] + Torasemide [extracellular] -> HCO3- [extracellular] + Torasemide [cytosol]. uptake of torasemide into enterocytes via antiport, no gene assigned. Closed in the default model.
- Torasemide [cytosol] -> Torasemide [endoplasmic reticulum]. TMDitr, no gene assigned. Closed in the default model.
- H+ + NADPH + O2 + Torasemide -> H2O + NADP+ + Torasemide-M1 in the endoplasmic reticulum. tolyl methylhydroxylation of torasemide in hepatocytes (EC 1.14.13.-), encoded by CYP2C9. PMID 7891318, 9474471, 15592327, 16969365, 19442083. Closed in the default model.
- O2 + Torasemide-M1 -> H+ + H2O + Torasemide-M5 in the endoplasmic reticulum. oxidation of torasemide-M1 to M5 in hepatocytes (EC 1.14.13.-), encoded by CYP2C9. PMID 7891318, 9474471, 15592327, 16969365, 19442083. Closed in the default model.
- Torasemide-M1 [endoplasmic reticulum] -> Torasemide-M1 [cytosol]. TMDM1itr, no gene assigned. Closed in the default model.
- H+ + NADPH + O2 + Torasemide -> H2O + NADP+ + Torasemide-M3 in the endoplasmic reticulum. hydroxylation of torasemide to torasemide-M3 in hepatocytes, no gene assigned. PMID 7891318, 9474471, 15592327, 16969365, 19442083. Closed in the default model.
- AKG [cytosol] + Na+ [extracellular] + Torasemide [extracellular] -> AKG [extracellular] + Na+ [cytosol] + Torasemide [cytosol]. uptake of torasemide into hepatocytes via OAT1, encoded by SLC22A6. PMID 15039295, 16934049, 15592327, 10919840. Closed in the default model.
- Torasemide [extracellular] -> Torasemide [cytosol]. uptake of torasemide into enterocytes via diffusion, no gene assigned. Closed in the default model.
- ATP [cytosol] + H2O [cytosol] + Losartan [cytosol] -> ADP [cytosol] + H+ [cytosol] + Pi [cytosol] + Losartan [extracellular]. efflux of losartan by P-gp from the enterocytes into lumen (EC 3.6.3.44), encoded by ABCB1. PMID 20103563. Closed in the default model.
- Losartan [extracellular] -> Losartan [cytosol]. uptake of losartan via diffusion into enterocytes, no gene assigned. PMID 10725273, 18824524. Closed in the default model.
- Losartan [cytosol] -> Losartan [endoplasmic reticulum]. LSTNitr, no gene assigned. Closed in the default model.
- UDP-glucuronate + Losartan -> UDP + Losartan-N1-glucuronide in the endoplasmic reticulum. formation of losartan-N1-glucuronide in hepatocytes (EC 2.4.1.17), encoded by UGT1A10. PMID 18378273. Closed in the default model.
- H+ + NADPH + O2 + Losartan -> H2O + NADP+ + Losartan-M1 in the endoplasmic reticulum. oxidation of losartan to Losartan-M1 in hepatocytes (EC 1.14.13.-), encoded by CYP2C9 or CYP3A4. PMID 16029066, 1352222, 18378273. Closed in the default model.
- H+ + NADPH + O2 + Losartan -> H2O + NADP+ + Losartan-M2 in the endoplasmic reticulum. oxidation of losartan to Losartan-M2 in hepatocytes (EC 1.14.13.-), encoded by CYP2C9 or CYP3A4. PMID 16029066, 1352222, 18378273. Closed in the default model.
- H+ + NADPH + O2 + Losartan -> H2O + NADP+ + Losartan-M5 in the endoplasmic reticulum. oxidation of losartan to Losartan-M5 in hepatocytes (EC 1.14.13.-), encoded by CYP2C9 or CYP3A4. PMID 16029066, 1352222, 18378273. Closed in the default model.
- UDP-glucuronate + Losartan -> UDP + Losartan-N2-glucuronide / Losartan-M7 in the endoplasmic reticulum. glucuronidation of losartan to losartan-M7/Losartan-N2-glucuronide in hepatocytes (EC 2.4.1.17), encoded by UGT2B7 or UGT2B17 or UGT1A9 or UGT1A1 or UGT1A8 or UGT1A10 or UGT1A3 or UGT1A7 or UGT1A4. PMID 16029066, 1352222, 18378273. Closed in the default model.
- Losartan-N2-glucuronide / Losartan-M7 [endoplasmic reticulum] -> Losartan-N2-glucuronide / Losartan-M7 [cytosol]. LSTNM7itr, no gene assigned. Closed in the default model.
- ATP + lovastatin-hydroxyacid form -> AMP + PPi + lovastatin lactone form in the cytosol. reconversion of open acid form to lactone form of lovastatin, no gene assigned. PMID 11560866, 7905377, 11950779. Closed in the default model.
- H2O + lovastatin lactone form -> H+ + lovastatin-hydroxyacid form in the cytosol. conversion of pro-durg lovastatin to active hydroxyacid form in hepatocytes (EC 3.1.1.2), encoded by PON3. PMID 9929499, 15772423, 1929403. Closed in the default model.
- ATP [cytosol] + H2O [cytosol] + lovastatin-hydroxyacid form [cytosol] -> ADP [cytosol] + H+ [cytosol] + Pi [cytosol] + lovastatin-hydroxyacid form [extracellular]. efflux of lovastatin acid by P-gp from the enterocytes into lumen (EC 3.6.3.44), encoded by ABCB1. PMID 20103563. Closed in the default model.
- lovastatin-hydroxyacid form [cytosol] -> lovastatin-hydroxyacid form [endoplasmic reticulum]. LVSTACIDitr, no gene assigned. Closed in the default model.
- H+ + NADPH + O2 + lovastatin-hydroxyacid form -> H2O + NADP+ + 6'-beta-hydroxy-lovastatin-acid form in the endoplasmic reticulum. hydroxylation of lovastatin-hydroxyacid form to 6-beta-hydroxy-lovastatin-acid form (EC 1.14.13.-, 1.14.14.1), encoded by CYP3A5 or CYP2C8 or CYP3A4. PMID 15998357. Closed in the default model.
- 6'-beta-hydroxy-lovastatin-acid form [endoplasmic reticulum] -> 6'-beta-hydroxy-lovastatin-acid form [cytosol]. 6HLVSTACIDitr, no gene assigned. Closed in the default model.
- H+ + NADPH + O2 + lovastatin-hydroxyacid form -> 2 H2O + NADP+ + 6'-exomethylene-lovastatin-acid form in the endoplasmic reticulum. hydroxylation of lovastatin-hydroxyacid form to 6-beta-hydroxy-lovastatin-acid form (EC 1.14.13.-, 1.14.14.1), encoded by CYP3A5 or CYP2C8 or CYP3A4. PMID 15998357. Closed in the default model.
- 6'-exomethylene-lovastatin-acid form [endoplasmic reticulum] -> 6'-exomethylene-lovastatin-acid form [cytosol]. 6MELVACIDitr, no gene assigned. Closed in the default model.
- ATP [cytosol] + H2O [cytosol] + lovastatin lactone form [cytosol] -> ADP [cytosol] + H+ [cytosol] + Pi [cytosol] + lovastatin lactone form [extracellular]. efflux of lovastatin lactone by P-gp from the enterocytes into lumen (EC 3.6.3.44), encoded by ABCB1. PMID 20103563. Closed in the default model.
- lovastatin lactone form [extracellular] -> lovastatin lactone form [cytosol]. uptake of lovastatin by enterocytes, no gene assigned. PMID 16714062. Closed in the default model.
- lovastatin lactone form [cytosol] -> lovastatin lactone form [endoplasmic reticulum]. LVSTitr, no gene assigned. Closed in the default model.
- H+ + NADPH + O2 + lovastatin lactone form -> H2O + NADP+ + 3''-hydroxy-lovastatin lactone form in the endoplasmic reticulum. oxidation of lovastatin to 3-hydroxy-lovastatin in hepatocytes (EC 1.14.13.-, 1.14.14.1), encoded by CYP3A5 or CYP2C8 or CYP3A4. PMID 1929403, 15998357, 11029845. Closed in the default model.
- 3''-hydroxy-lovastatin lactone form [endoplasmic reticulum] -> 3''-hydroxy-lovastatin lactone form [cytosol]. 3HLVSTitr, no gene assigned. Closed in the default model.
- H+ + NADPH + O2 + lovastatin lactone form -> H2O + NADP+ + 6'-beta-hydroxy-lovastatin lactone form in the endoplasmic reticulum. oxidation of lovastatin to 6-beta-hydroxy-lovastatin in hepatocytes (EC 1.14.13.-, 1.14.14.1), encoded by CYP3A5 or CYP2C8 or CYP3A4. PMID 1929403, 15998357, 11029845. Closed in the default model.
- 6'-beta-hydroxy-lovastatin lactone form [endoplasmic reticulum] -> 6'-beta-hydroxy-lovastatin lactone form [cytosol]. 6HLVSTitr, no gene assigned. Closed in the default model.
- H+ + NADPH + O2 + lovastatin lactone form -> 2 H2O + NADP+ + 6'-exomethylene-lovastatin lactone form in the endoplasmic reticulum. oxidation of lovastatin to 6-exomethylene-lovastatin in hepatocytes (EC 1.14.13.-, 1.14.14.1), encoded by CYP3A5 or CYP2C8 or CYP3A4. PMID 1929403, 15998357, 11029845. Closed in the default model.
- 6'-exomethylene-lovastatin lactone form [endoplasmic reticulum] -> 6'-exomethylene-lovastatin lactone form [cytosol]. 6MELVSTitr, no gene assigned. Closed in the default model.
- Midazolam-glucuronide [cytosol] -> Midazolam-glucuronide [extracellular]. efflux of midazolam-glucuronide into hepatic vein, no gene assigned. PMID 18256203, 7199324. Closed in the default model.
- Midazolam [extracellular] -> Midazolam [cytosol]. uptake of midazolam by enterocytes, no gene assigned. PMID 17498391. Closed in the default model.
- ATP [cytosol] + H2O [cytosol] + Midazolam [cytosol] -> ADP [cytosol] + H+ [cytosol] + Pi [cytosol] + Midazolam [extracellular]. efflux of midazolam by P-gp from the enterocytes into lumen (EC 3.6.3.44), encoded by ABCB1. PMID 12751631. Closed in the default model.
- Midazolam [cytosol] -> Midazolam [endoplasmic reticulum]. MDZitr, no gene assigned. Closed in the default model.
- UDP-glucuronate + Midazolam -> UDP + Midazolam-glucuronide in the endoplasmic reticulum. MDZGLChr, no gene assigned. Closed in the default model.
- Midazolam-glucuronide [endoplasmic reticulum] -> Midazolam-glucuronide [cytosol]. MDZGLCitr, no gene assigned. Closed in the default model.
- ATP [cytosol] + H2O [cytosol] + pitavastatin [cytosol] -> ADP [cytosol] + H+ [cytosol] + Pi [cytosol] + pitavastatin [extracellular]. efflux of pitavastatin by BCRP from the enterocytes into lumen, encoded by ABCG2. Closed in the default model.
- HCO3- [cytosol] + pitavastatin [extracellular] -> HCO3- [extracellular] + pitavastatin [cytosol]. uptake of pitavastatin by enterocytes, encoded by SLCO1A2 or SLCO2B1. Closed in the default model.
- pitavastatin [cytosol] -> pitavastatin [extracellular]. efflux of pitavastatin from enterocytes into portal blood, no gene assigned. PMID 17721009, 17657716, 17086094. Closed in the default model.
- pitavastatin [cytosol] -> pitavastatin [endoplasmic reticulum]. PTVSTitr, no gene assigned. Closed in the default model.
- 2 UDP-glucuronate + pitavastatin -> 2 UDP + pitavastatin-glucuronide in the endoplasmic reticulum. glucuronidation of pitavastatin in hepatocytes (EC 2.4.1.17), encoded by UGT1A6 or UGT2B7 or UGT1A1 or UGT1A3 or UGT1A4. PMID 12519692, 15801541, 11950779. Closed in the default model.
- pitavastatin-glucuronide -> 2 glucuronate + pitavastatin-lactone in the endoplasmic reticulum. spontaneous conversion of glucuronide to lactone form of pitavastatin in hepatocytes, no gene assigned. PMID 12519692, 15801541, 11950779. Closed in the default model.
- 2 H2O + pitavastatin-lactone -> 2 H+ + pitavastatin in the endoplasmic reticulum. hydrolysis of latone to free acid form of pitavastatin in hepatocytes (EC 3.1.1.2), encoded by PON3. PMID 12519692, 15801541, 11950779. Closed in the default model.
- H+ + NADPH + 2 O2 + pitavastatin -> H2O2 + NADP+ + pitavastatin-M13 in the endoplasmic reticulum. oxidation of pitavastatin to pitavastatin-M13 in hepatocytes (EC 1.14.13.-, 1.14.14.1), encoded by CYP2C9 or CYP2C8. PMID 12519692, 10077432. Closed in the default model.
- pitavastatin-M13 [endoplasmic reticulum] -> pitavastatin-M13 [cytosol]. PTVSTM13itr, no gene assigned. Closed in the default model.
- pitavastatin-M13 [cytosol] -> pitavastatin-M13 [extracellular]. PTVSTM13te, no gene assigned. Closed in the default model.
- O2 + pitavastatin -> 2 H2O + pitavastatin-M3 in the endoplasmic reticulum. oxidation of pitavastatin to pitavastatin-M3 in hepatocytes (EC 1.14.13.-), encoded by CYP3A4. PMID 12519692, 10077432. Closed in the default model.
- pitavastatin-lactone [endoplasmic reticulum] -> pitavastatin-lactone [cytosol]. PTVSTLACitr, no gene assigned. Closed in the default model.
- pitavastatin-lactone [cytosol] -> pitavastatin-lactone [extracellular]. exit of pravastatin-lactone into hepatic vein, no gene assigned. PMID 12519692, 22356292. Closed in the default model.
- ATP [cytosol] + H2O [cytosol] + pravastatin [cytosol] -> ADP [cytosol] + H+ [cytosol] + Pi [cytosol] + pravastatin [extracellular]. pravastatin efflux into lumen for excretion into feces, encoded by ABCC2 or ABCG2. PMID 17177112. Closed in the default model.
- H+ [extracellular] + pravastatin [extracellular] -> H+ [cytosol] + pravastatin [cytosol]. uptake of pravastatin by enterocytes via proton coupled mechanism, no gene assigned. PMID 11192473, 1680649, 11192473. Closed in the default model.
- pravastatin [cytosol] -> pravastatin [extracellular]. pravastatin exit into portal blood, no gene assigned. PMID 11192473. Closed in the default model.
- HCO3- [cytosol] + pravastatin [extracellular] -> HCO3- [extracellular] + pravastatin [cytosol]. uptake of pravastatin by enterocytes, encoded by SLCO2B1. PMID 12724351. Closed in the default model.
- pravastatin [cytosol] -> pravastatin [endoplasmic reticulum]. PVSitr, no gene assigned. Closed in the default model.
- UDP-glucuronate + pravastatin -> H+ + UDP + pravastatin glucuronide in the endoplasmic reticulum. glucuronidation of pravastatin in hepatocytes, no gene assigned. PMID 1680649, 11950779. Closed in the default model.
- pravastatin glucuronide [endoplasmic reticulum] -> pravastatin glucuronide [cytosol]. PVSGLUCitr, no gene assigned. Closed in the default model.
- ATP [cytosol] + H2O [cytosol] + pravastatin glucuronide [cytosol] -> ADP [cytosol] + H+ [cytosol] + Pi [cytosol] + pravastatin glucuronide [extracellular]. efflux of pravastatin glucuronide into bile, encoded by ABCC2 or ABCB11 or ABCG2. PMID 16714062, 17177112. Closed in the default model.
- pravastatin glucuronide [cytosol] -> pravastatin glucuronide [extracellular]. exit of pravastatin glucuronide into hepatic vein, no gene assigned. PMID 1680649, 11192473, 9804052, 16714062, 18563955. Closed in the default model.
- 2 H+ + 2 NADPH + 2 O2 + pravastatin -> H2O2 + 2 NADP+ + triol metabolite of pravastatin in the endoplasmic reticulum. formation of triol metabolite of pravastatin in hepatocytes (EC 1.14.13.-), encoded by CYP3A4. PMID 9929499, 1680649, 9804052, 11192474. Closed in the default model.
- triol metabolite of pravastatin [endoplasmic reticulum] -> triol metabolite of pravastatin [cytosol]. TRIPVSitr, no gene assigned. Closed in the default model.
- ATP [cytosol] + H2O [cytosol] + triol metabolite of pravastatin [cytosol] -> ADP [cytosol] + H+ [cytosol] + Pi [cytosol] + triol metabolite of pravastatin [extracellular]. efflux of triol metabolite of pravastatin into bile, encoded by ABCC2 or ABCB11 or ABCG2. PMID 16714062, 17177112. Closed in the default model.
- triol metabolite of pravastatin [cytosol] -> triol metabolite of pravastatin [extracellular]. exit of triol metabolite of pravastatin into hepatic vein, no gene assigned. PMID 1680649, 11192473, 9804052, 16714062, 18563955. Closed in the default model.
- ATP [cytosol] + H2O [cytosol] + simvastatin dihydroxy acid form [cytosol] -> ADP [cytosol] + H+ [cytosol] + Pi [cytosol] + simvastatin dihydroxy acid form [extracellular]. efflux of simvastatin dihydroxy acid form into bile, encoded by ABCB1. Closed in the default model.
- H2O + simvastatin-acyl-glucuronide -> glucuronate + H+ + simvastatin dihydroxy acid form in the endoplasmic reticulum. beta-glucuronidation of simvastatin-acyl-glucuronide to simvastatin dihydroxy acid form (EC 3.2.1.31), encoded by GUSB. PMID 11950779. Closed in the default model.
- UDP-glucuronate + simvastatin dihydroxy acid form -> UDP + simvastatin-acyl-glucuronide in the endoplasmic reticulum. glucuronidation of the open acid form of simvastatin (EC 2.4.1.17), encoded by UGT1A1 or UGT1A3. PMID 11950779. Closed in the default model.
- simvastatin-acyl-glucuronide -> glucuronate + simvastatin lactone form in the endoplasmic reticulum. spontaneous conversion of glucuronide to lactone form of simvastatin, no gene assigned. PMID 11950779. Closed in the default model.
- simvastatin dihydroxy acid form [cytosol] -> simvastatin dihydroxy acid form [extracellular]. efflux of simvastatin dihydroxy acid form into hepatic vein, no gene assigned. PMID 1971563. Closed in the default model.
- ATP [cytosol] + H2O [cytosol] + simvastatin lactone form [cytosol] -> ADP [cytosol] + H+ [cytosol] + Pi [cytosol] + simvastatin lactone form [extracellular]. efflux of simvastatin by P-gp from the enterocytes into lumen (EC 3.6.3.44), encoded by ABCB1. PMID 15616150. Closed in the default model.
- simvastatin lactone form [extracellular] -> simvastatin lactone form [cytosol]. uptake of simvastatin by enterocytes, no gene assigned. PMID 16714062. Closed in the default model.
- H2O + simvastatin lactone form -> H+ + simvastatin dihydroxy acid form in the cytosol. conversion of simvastatin pro-drug to active form (EC 3.1.1.2), encoded by PON3. PMID 1976071, 9321523, 1971563, 11950779. Closed in the default model.
- ATP + simvastatin dihydroxy acid form -> AMP + PPi + simvastatin lactone form in the cytosol. conversion of open acid form to lactone form of simvastatin, no gene assigned. PMID 11950779. Closed in the default model.
- simvastatin lactone form [cytosol] -> simvastatin lactone form [endoplasmic reticulum]. SMVitr, no gene assigned. Closed in the default model.
- simvastatin dihydroxy acid form [cytosol] -> simvastatin dihydroxy acid form [endoplasmic reticulum]. SMVACIDitr, no gene assigned. Closed in the default model.
- HCO3- [cytosol] + simvastatin lactone form [extracellular] -> HCO3- [extracellular] + simvastatin lactone form [cytosol]. uptake of simvastatin by hepatocytes, encoded by SLCO1B1. PMID 21245207, 19785645, 21942630. Closed in the default model.
- Tacrolimus [extracellular] -> Tacrolimus [cytosol]. uptake of tacrolimus by enterocytes, no gene assigned. PMID 12676880. Closed in the default model.
- ATP [cytosol] + H2O [cytosol] + Tacrolimus [cytosol] -> ADP [cytosol] + H+ [cytosol] + Pi [cytosol] + Tacrolimus [extracellular]. efflux of tacrolimus into intestinal lumen by P-gp, encoded by ABCB1. Closed in the default model.
- Tacrolimus [cytosol] -> Tacrolimus [endoplasmic reticulum]. TACRitr, no gene assigned. Closed in the default model.